One subsystem of filtered-Reactions.tbl (DriesClose/Validation-PaRMMoSaHN), a genome-scale metabolic model of an organism or community that the file does not name: 36 reactions and 6 genes.

reaction | equation | compartment | EC | gene rule | PMID
(3R)-3-Hydroxybutanoyl-[acyl-carrier-protein] hydro-lyase | (R)-3-Hydroxybutanoyl-[acyl-carrier protein] => H2O + But-2-enoyl-[acyl-carrier protein] | cytosol | 4.2.1.59, 4.2.1.58, 4.2.1.60, 4.2.1.61 | KDHFCO_02870 or KDHFCO_09235 | -
3-hydroxyacyl-[acyl-carrier-protein] dehydratase (n-C4:0) | (R)-3-Hydroxyacyl-[acyl-carrier protein] <=> H2O + But-2-enoyl-[acyl-carrier protein] | cytosol | 4.2.1.59, 4.2.1.58, 4.2.1.60, 4.2.1.61 | KDHFCO_02870 or KDHFCO_09235 | -
(3R)-3-Hydroxybutanoyl-[acyl-carrier-protein] hydro-lyase | D-3-Hydroxyhexanoyl-[acp] <=> H2O + (2E)-Hexenoyl-[acp] | cytosol | 4.2.1.59, 4.2.1.58, 4.2.1.60, 4.2.1.61 | KDHFCO_02870 or KDHFCO_09235 or KDHFCO_09475 | -
Hexanoyl-[acyl-carrier protein]:oxoacyl- and enoyl-reducing and thioester-hydrolysing) | H+ + NADPH + (2E)-Hexenoyl-[acp] => NADP + Hexanoyl-ACP | cytosol | 1.3.1.10, 1.3.1.104, 1.3.1.39 | KDHFCO_02875 or KDHFCO_09475 | -
hexanoyl-[acyl-carrier protein]:malonyl-[acyl-carrier-protein] C-acyltransferase (decarboxylating) | H+ + Hexanoyl-ACP + Malonyl-acyl-carrierprotein- => CO2 + 3-oxooctanoyl-acp + ACP | cytosol | 2.3.1.180 | KDHFCO_09245 or KDHFCO_09265 or KDHFCO_09475 | -
(3R)-3-Hydroxypalmitoyl-[acyl-carrier-protein] hydro-lyase | R-3-hydroxypalmitoyl-acyl-carrierprotein- <=> H2O + (2E)-Hexadecenoyl-[acp] | cytosol | 4.2.1.59, 4.2.1.58, 4.2.1.60, 4.2.1.61 | KDHFCO_02870 or KDHFCO_09235 or KDHFCO_09475 | -
trans hexadecenoyl-[acp] reductase (NADPH, B-specific) | H+ + NADPH + (2E)-Hexadecenoyl-[acp] <=> NADP + Palmitoyl-ACP | cytosol | 1.3.1.10, 1.3.1.104, 1.3.1.39 | KDHFCO_02875 | -
3-oxoacyl-[acyl-carrier-protein] synthase (n-C18:0) | H+ + Malonyl-acyl-carrierprotein- + Palmitoyl-ACP => CO2 + ACP + 3-Oxooctadecanoyl-[acyl-carrier protein] | cytosol | 2.3.1.179, 2.3.1.41 | KDHFCO_09245 | -
(3R)-3-Hydroxybutanoyl-[acyl-carrier-protein] hydro-lyase | (R)-3-Hydroxydecanoyl-[acyl-carrier protein] <=> H2O + (2E)-Decenoyl-[acp] | cytosol | 4.2.1.59, 4.2.1.58, 4.2.1.60, 4.2.1.61 | KDHFCO_02870 or KDHFCO_09235 or KDHFCO_09475 | -
(3R)-3-Hydroxybutanoyl-[acyl-carrier-protein] hydro-lyase | (R)-3-Hydroxyoctanoyl-[acyl-carrier protein] => H2O + (2E)-Octenoyl-[acp] | cytosol | 4.2.1.59, 4.2.1.58, 4.2.1.60, 4.2.1.61 | KDHFCO_02870 or KDHFCO_09235 or KDHFCO_09475 | -
Octanoyl-[acyl-carrier protein]:malonyl-CoA C-acyltransferase(decarboxylating, oxoacyl- and enoyl-reducing and thioester-hydrolysing) | H+ + NADPH + (2E)-Octenoyl-[acp] => NADP + Octanoyl-ACP | cytosol | 1.3.1.10, 1.3.1.104, 1.3.1.39 | KDHFCO_02875 or KDHFCO_09475 | -
Octanoyl-[acyl-carrier protein]:malonyl-[acyl-carrier-protein] C-acyltransferase (decarboxylating) | H+ + Octanoyl-ACP + Malonyl-acyl-carrierprotein- => CO2 + 3-oxodecanoyl-acp + ACP | cytosol | 2.3.1.180 | KDHFCO_09245 or KDHFCO_09265 or KDHFCO_09475 | -
(3R)-3-Hydroxypalmitoyl-[acyl-carrier-protein] hydro-lyase | HMA <=> H2O + (2E)-Tetradecenoyl-[acp] | cytosol | 4.2.1.59, 4.2.1.58, 4.2.1.60, 4.2.1.61 | KDHFCO_02870 or KDHFCO_09235 or KDHFCO_09475 | -
Tetradecanoyl-[acyl-carrier protein]:malonyl-[acyl-carrier-protein] C-acyltransferase (decarboxylating) | H+ + Myristoyl-ACP + Malonyl-acyl-carrierprotein- => CO2 + 3-oxohexadecanoyl-acp + ACP | cytosol | 2.3.1.180 | KDHFCO_09245 or KDHFCO_09265 or KDHFCO_09475 | -
butyryl-[acyl-carrier protein]:malonyl-[acyl-carrier-protein] C-acyltransferase (decarboxylating) | H+ + Butyryl-ACP + Malonyl-acyl-carrierprotein- => CO2 + 3-Oxohexanoyl-[acp] + ACP | cytosol | 2.3.1.180 | KDHFCO_09245 or KDHFCO_09265 or KDHFCO_09475 | -
Decanoyl-[acyl-carrier protein]:malonyl-[acyl-carrier-protein] C-acyltransferase (decarboxylating) | H+ + Decanoyl-ACP + Malonyl-acyl-carrierprotein- => CO2 + 3-oxododecanoyl-acp + ACP | cytosol | 2.3.1.180 | KDHFCO_09245 or KDHFCO_09265 or KDHFCO_09475 | -
Dodecanoyl-[acyl-carrier protein]: malonyl-CoA C-acyltransferase(decarboxylating, oxoacyl- and enoyl-reducing and thioester-hydrolysing) | H+ + NADPH + (2E)-Dodecenoyl-[acp] => NADP + Dodecanoyl-ACP | cytosol | 1.3.1.10, 1.3.1.104, 1.3.1.39 | KDHFCO_02875 or KDHFCO_09475 | -
dodecanoyl-[acyl-carrier-protein]:malonyl-[acyl-carrier-protein] C-acyltransferase (decarboxylating) | H+ + Dodecanoyl-ACP + Malonyl-acyl-carrierprotein- => CO2 + 3-oxotetradecanoyl-acp + ACP | cytosol | 2.3.1.180 | KDHFCO_09245 or KDHFCO_09265 or KDHFCO_09475 | -
Acyl-[acyl-carrier protein]:NADP+ oxidoreductase (A-specific) | H+ + NADPH + trans-2,3-Dehydroacyl-[acyl-carrier protein] => NADP + Acyl-[acyl-carrier protein] | cytosol | 1.3.1.10, 1.3.1.104, 1.3.1.39 | KDHFCO_02875 | -
(3R)-3-Hydroxypalmitoyl-[acyl-carrier protein] hydro-lyase | R-3-hydroxypalmitoyl-acyl-carrierprotein- <=> H2O + 2-Hexadecenoyl-[acyl-carrier protein] | cytosol | 4.2.1.59, 4.2.1.58, 4.2.1.60, 4.2.1.61 | KDHFCO_02870 or KDHFCO_09235 | -
3-hydroxyacyl-[acyl-carrier-protein] dehydratase (n-C12:1) | (R)-3-hydroxy-cis-dodec-5-enoyl-[acyl-carrier protein] => H2O + trans-3-cis-5-dodecenoyl-[acyl-carrier protein] | cytosol | 4.2.1.59, 4.2.1.58, 4.2.1.60, 4.2.1.61 | KDHFCO_02870 or KDHFCO_09235 | -
3-hydroxyacyl-[acyl-carrier-protein] dehydratase (n-C14:1) | (R)-3-hydroxy-cis-myristol-7-eoyl-[acyl-carrier protein] => H2O + trans-3-cis-7-myristoleoyl-[acyl-carrier protein] | cytosol | 4.2.1.59, 4.2.1.58, 4.2.1.60, 4.2.1.61 | KDHFCO_02870 or KDHFCO_09235 | -
3-hydroxyacyl-[acyl-carrier-protein] dehydratase (n-C16:1) | (R)-3-hydroxy-cis-palm-9-eoyl-[acyl-carrier protein] => H2O + trans-3-cis-9-palmitoleoyl-[acyl-carrier protein] | cytosol | 4.2.1.59, 4.2.1.58, 4.2.1.60, 4.2.1.61 | KDHFCO_02870 or KDHFCO_09235 | -
3-hydroxyacyl-[acyl-carrier-protein] dehydratase (n-C18:0) | R-3-Hydroxyoctadecanoyl-acyl-carrierprotein- => H2O + trans-octadec-2-enoyl-[acyl-carrier protein] | cytosol | 4.2.1.59, 4.2.1.58, 4.2.1.60, 4.2.1.61 | KDHFCO_02870 or KDHFCO_09235 | -
3-hydroxyacyl-[acyl-carrier-protein] dehydratase (n-C18:1) | (R)-3-hydroxy-cis-vacc-11-enoyl-[acyl-carrier protein] => H2O + trans-3-cis-11-vacceoyl-[acyl-carrier protein] | cytosol | 4.2.1.59, 4.2.1.58, 4.2.1.60, 4.2.1.61 | KDHFCO_02870 or KDHFCO_09235 | -
3-oxoacyl-[acyl-carrier-protein] synthase (n-C12:1) | H+ + Malonyl-acyl-carrierprotein- + cis-dec-3-enoyl-[acyl-carrier protein] => CO2 + ACP + 3-oxo-cis-dodec-5-enoyl-[acyl-carrier protein] | cytosol | 2.3.1.179, 2.3.1.41 | KDHFCO_09245 | -
3-oxoacyl-[acyl-carrier-protein] synthase (n-C14:1) | H+ + Malonyl-acyl-carrierprotein- + cis-dodec-5-enoyl-[acyl-carrier protein] => CO2 + ACP + 3-oxo-cis-myristol-7-eoyl-[acyl-carrier protein] | cytosol | 2.3.1.179, 2.3.1.41 | KDHFCO_09245 | -
3-oxoacyl-[acyl-carrier-protein] synthase (n-C16:1) | H+ + Malonyl-acyl-carrierprotein- + Tetradecenoyl-ACP => CO2 + ACP + 3-oxo-cis-palm-9-eoyl-[acyl-carrier protein] | cytosol | 2.3.1.179, 2.3.1.41 | KDHFCO_09245 | -
3-oxoacyl-[acyl-carrier-protein] synthase (n-C18:1) | H+ + Malonyl-acyl-carrierprotein- + Hexadecenoyl-ACP => CO2 + ACP + 3-oxo-cis-vacc-11-enoyl-[acyl-carrier protein] | cytosol | 2.3.1.179, 2.3.1.41 | KDHFCO_09245 | -
b-ketoacyl synthetase (Iso-C14:0) | 12 H+ + 8 NADPH + 4 Malonyl-acyl-carrierprotein- + Iso-C6:0 ACP => 4 H2O + 4 CO2 + 8 NADP + 4 ACP + Iso-C14:0 ACP | cytosol | 2.3.1.179, 2.3.1.41 | KDHFCO_09245 | -
b-ketoacyl synthetase (Iso-C15:0) | 12 H+ + 8 NADPH + 4 Malonyl-acyl-carrierprotein- + Iso-C7:0 ACP => 4 H2O + 4 CO2 + 8 NADP + 4 ACP + iso-C15:0 ACP | cytosol | 2.3.1.179, 2.3.1.41 | KDHFCO_09245 | -
b-ketoacyl synthetase (C15:0) | 15 H+ + 10 NADPH + 5 Malonyl-acyl-carrierprotein- + Fatty Acid (n-C5:0 ACP) => 5 H2O + 5 CO2 + 10 NADP + 5 ACP + pentadecanoyl-ACP (n-C15:0ACP) | cytosol | 2.3.1.179, 2.3.1.41 | KDHFCO_09245 | -
b-ketoacyl synthetase (Iso-C16:0) | 15 H+ + 10 NADPH + 5 Malonyl-acyl-carrierprotein- + Iso-C6:0 ACP => 5 H2O + 5 CO2 + 10 NADP + 5 ACP + Iso-C16:0 ACP | cytosol | 2.3.1.179, 2.3.1.41 | KDHFCO_09245 | -
b-ketoacyl synthetase (C17:0) | 18 H+ + 12 NADPH + 6 Malonyl-acyl-carrierprotein- + Fatty Acid (n-C5:0 ACP) => 6 H2O + 6 CO2 + 12 NADP + 6 ACP + heptadecanoyl-ACP (n-C17:0ACP) | cytosol | 2.3.1.179, 2.3.1.41 | KDHFCO_09245 | -
MALONYL-ACPDECARBOX-RXN | H+ + Malonyl-acyl-carrierprotein- => CO2 + Acetyl-ACP | cytosol | 2.3.1.179, 2.3.1.41 | KDHFCO_09245 | -
Acyl-[acyl-carrier-protein]:malonyl-[acyl-carrier-protein] C-acyltransferase (decarboxylating) | H+ + Malonyl-acyl-carrierprotein- + Acetyl-ACP => CO2 + Acetoacetyl-ACP + ACP | cytosol | 2.3.1.180 | KDHFCO_09245 or KDHFCO_09265 or KDHFCO_09475 | -

Subsystem: octanoyl-[acyl-carrier protein] biosynthesis (mitochondria, yeast)